AGORA2 Bacteroides sp 1 1 14: Fructose and mannose metabolism
Organism: Bacteroides sp 1 1 14
13 reactions and 20 genes.

1. D-Fructose 1-Phosphate D-Glyceraldehyde-3-Phosphate-Lyase (FBA2), EC 4.1.2.13
   D-Fructose 1-phosphate <-> Dihydroxyacetone phosphate + D-Glyceraldehyde  (cytosol)
   Genes: 469585.3.peg.4457

2. L-fuculose 1-phosphate aldolase (FCLPA), EC 4.1.2.17
   L-Fuculose 1-phosphate <-> Dihydroxyacetone phosphate + (S)-lactaldehyde  (cytosol)
   Genes: 469585.3.peg.4081

3. Rhamnulose-1-phosphate aldolase (RMPA), EC 4.1.2.19
   L-Rhamnulose 1-phosphate <-> Dihydroxyacetone phosphate + (S)-lactaldehyde  (cytosol)
   Genes: 469585.3.peg.3698

4. L-fucose isomerase (FCI), EC 5.3.1.25
   L-fucose <-> L-fuculose  (cytosol)
   Genes: 469585.3.peg.4082

5. L-fuculokinase (FCLK), EC 2.7.1.51
   ATP + L-fuculose -> ADP + L-Fuculose 1-phosphate + H+  (cytosol)
   Genes: 469585.3.peg.4079 and 469585.3.peg.4080

6. GDP-L-Fucose Synthase (GFUCS), EC 1.1.1.271
   GDP-4-dehydro-6-deoxy-alpha-D-mannose(2-) + H+ + NADPH -> GDP-L-fucose(2-) + NADP+  (cytosol)
   Genes: 469585.3.peg.2259 or 469585.3.peg.2501 or 469585.3.peg.4524

7. Mannose-1-Phosphate Guanylyltransferase (GDP) (MAN1PT2), EC 2.7.7.22
   GDP + H+ + D-Mannose 1-phosphate -> GDP-alpha-D-mannose(2-) + phosphate  (cytosol)
   Genes: 469585.3.peg.2761 or (469585.3.peg.4205 and 469585.3.peg.4206)

8. Mannose-6-Phosphate Isomerase (MAN6PI), EC 5.3.1.8
   D-Mannose 6-phosphate <-> D-Fructose 6-phosphate  (cytosol)
   Genes: 469585.3.peg.991

9. Alpha-galactosidase (EC 3.2.1.22) (MANA4)
   H2O + mannotriose (beta-1,4) <-> D-Galactose + Melibiose  (cytosol)
   Genes: 469585.3.peg.2931 or (469585.3.peg.3772 and 469585.3.peg.3774) or 469585.3.peg.4817

10. L-rhamnose isomerase (RMI), EC 5.3.1.14
   L-Rhamnose <-> L-Rhamnulose  (cytosol)
   Genes: 469585.3.peg.3696

11. rhamnulokinase (RMK), EC 2.7.1.5
   ATP + L-Rhamnulose -> ADP + H+ + L-Rhamnulose 1-phosphate  (cytosol)
   Genes: 469585.3.peg.3695

12. xylose isomerase (XYLI2), EC 5.3.1.5
   D-glucose <-> D-Fructose  (cytosol)
   Genes: 469585.3.peg.2548

13. Hexokinase (D-Fructose:ATP) (HEX7), EC 2.7.1.1, 2.7.1.4
   ATP + D-Fructose -> ADP + D-Fructose 6-phosphate + H+  (cytosol)